Pathway: Homologous recombination - Lysinibacillus sp. CD3-6
KEGG pathway lyc03440
Organism: Lysinibacillus sp. CD3-6 (Prokaryotes > Bacteria > Bacilli > Lysinibacillus)
Projected from a reference pathway through KEGG orthologs, so not all of it need apply to this organism.
Class: Genetic Information Processing > Replication and repair

Genes:
  recJ (FH508_0016650): single-stranded-DNA-specific exonuclease RecJ [K07462; EC 3.1.-.-]
  FH508_0002850: single-stranded DNA-binding protein [K03111]
  ssb (FH508_0003990): single-stranded DNA-binding protein [K03111]
  ssb (FH508_0023870): single-stranded DNA-binding protein [K03111]
  recF (FH508_0000020): DNA replication/repair protein RecF [K03629]
  recO (FH508_0015995): DNA repair protein RecO [K03584]
  recR (FH508_0000220): recombination mediator RecR [K06187]
  recA (FH508_0005875): recombinase RecA [K03553]
  polA (FH508_0017925): DNA polymerase I [K02335; EC 2.7.7.7]
  ruvA (FH508_0016735): Holliday junction branch migration protein RuvA [K03550]
  ruvB (FH508_0016730): Holliday junction branch migration DNA helicase RuvB [K03551; EC 5.6.2.4]
  recG (FH508_0005300): ATP-dependent DNA helicase RecG [K03655; EC 5.6.2.4]
  FH508_0016475: ATP-dependent RecD-like DNA helicase [K03581; EC 3.1.11.5]
  dnaE (FH508_0018020): DNA polymerase III subunit alpha [K02337; EC 2.7.7.7]
  FH508_0005670: PolC-type DNA polymerase III [K03763; EC 2.7.7.7]
  dnaN (FH508_0000010): DNA polymerase III subunit beta [K02338; EC 2.7.7.7]
  dnaX (FH508_0000210): DNA polymerase III subunit gamma/tau [K02343; EC 2.7.7.7]
  holA (FH508_0016320): DNA polymerase III subunit delta [K02340; EC 2.7.7.7]
  holB (FH508_0000280): DNA polymerase III subunit delta' [K02341; EC 2.7.7.7]
  priA (FH508_0005190): primosomal protein N' [K04066; EC 5.6.2.4]
